Microbial metabolism in diverse environments - Apis florea (little honeybee)
KEGG pathway aflr01120
Organism: Apis florea (little honeybee) (Eukaryotes > Animals > Insects > Hymenoptera)
Derived from the reference map by orthology, which does not show that the pathway is active here.
Class: Pathway map

## Pentose phosphate pathway (Pentose phosphate cycle) (module M00004, complete in this genome)
Step 1: beta-D-Glucose 6-phosphate <=> D-Glucono-1,5-lactone 6-phosphate. beta-D-Glucose 6-phosphate + NADP+ <=> D-Glucono-1,5-lactone 6-phosphate + NADPH + H+ (R02736, EC 1.1.1.363, 1.1.1.49). Catalysed by glucose-6-phosphate 1-dehydrogenase: Zw (100864188). Alternatively: beta-D-Glucose 6-phosphate + NAD+ <=> D-Glucono-1,5-lactone 6-phosphate + NADH + H+ (R10907, EC 1.1.1.363). Catalysed by glucose-6-phosphate 1-dehydrogenase: Zw.
Step 2: D-Glucono-1,5-lactone 6-phosphate <=> 6-Phospho-D-gluconate. D-Glucono-1,5-lactone 6-phosphate + H2O <=> 6-Phospho-D-gluconate (R02035, EC 3.1.1.31). Catalysed by 6-phosphogluconolactonase: Pgls (100870186).
Step 3: 6-Phospho-D-gluconate <=> D-Ribulose 5-phosphate. 6-Phospho-D-gluconate + NADP+ <=> D-Ribulose 5-phosphate + CO2 + NADPH + H+ (R01528, EC 1.1.1.44). Catalysed by 6-phosphogluconate dehydrogenase: Pgd (100870801). Alternatively: 6-Phospho-D-gluconate + NAD+ <=> D-Ribulose 5-phosphate + CO2 + NADH + H+ (R10221, EC 1.1.1.343). Catalysed by 6-phosphogluconate dehydrogenase: Pgd.
Step 4: D-Ribulose 5-phosphate <=> D-Xylulose 5-phosphate (R01529, EC 5.1.3.1). Catalysed by ribulose-phosphate 3-epimerase: Rpe (100871842).
Step 5: From the product of step 3: D-Ribulose 5-phosphate <=> D-Ribose 5-phosphate. D-Ribose 5-phosphate <=> D-Ribulose 5-phosphate (R01056, EC 5.3.1.6). Catalysed by ribose 5-phosphate isomerase A: Rpi (100863114).
Step 6: D-Ribose 5-phosphate + D-Xylulose 5-phosphate <=> Sedoheptulose 7-phosphate + D-Glyceraldehyde 3-phosphate. Sedoheptulose 7-phosphate + D-Glyceraldehyde 3-phosphate <=> D-Ribose 5-phosphate + D-Xylulose 5-phosphate (R01641, EC 2.2.1.1). Catalysed by transketolase: 100869761.
Step 7: Sedoheptulose 7-phosphate + D-Glyceraldehyde 3-phosphate <=> D-Erythrose 4-phosphate + D-Fructose 6-phosphate (R08575, EC 2.2.1.2). Catalysed by transaldolase: Taldo (100871566).
Step 8: D-Erythrose 4-phosphate + D-Xylulose 5-phosphate <=> D-Fructose 6-phosphate + D-Glyceraldehyde 3-phosphate. D-Fructose 6-phosphate + D-Glyceraldehyde 3-phosphate <=> D-Erythrose 4-phosphate + D-Xylulose 5-phosphate (R01067, EC 2.2.1.1). Catalysed by transketolase: 100869761.
Step 9: D-Fructose 6-phosphate <=> alpha-D-Glucose 6-phosphate. alpha-D-Glucose 6-phosphate <=> D-Fructose 6-phosphate (R13199, EC 5.3.1.9). Catalysed by glucose-6-phosphate isomerase: Pgi (100872835).
Step 10: alpha-D-Glucose 6-phosphate <=> beta-D-Glucose 6-phosphate (R02739, EC 5.1.3.15, 5.3.1.9). Catalysed by glucose-6-phosphate 1-epimerase: 100863541; glucose-6-phosphate isomerase: Pgi.

## Reductive pentose phosphate cycle (Calvin cycle) (module M00165, partly present)
Step 1: CO2 + D-Ribulose 1,5-bisphosphate <=> 3-Phospho-D-glycerate. Reaction R00024. No gene is listed for this step.
Step 2: 3-Phospho-D-glycerate <=> 3-Phospho-D-glyceroyl phosphate. ATP + 3-Phospho-D-glycerate <=> ADP + 3-Phospho-D-glyceroyl phosphate (R01512, EC 2.7.2.3). Catalysed by phosphoglycerate kinase: Pgk (100866762).
Step 3: 3-Phospho-D-glyceroyl phosphate <=> D-Glyceraldehyde 3-phosphate. D-Glyceraldehyde 3-phosphate + Orthophosphate + NAD+ <=> 3-Phospho-D-glyceroyl phosphate + NADH + H+ (R01061, EC 1.2.1.12). Catalysed by glyceraldehyde 3-phosphate dehydrogenase (phosphorylating): 100867436, 100871850.
Step 4: D-Glyceraldehyde 3-phosphate <=> Glycerone phosphate (R01015, EC 5.3.1.1). Catalysed by triosephosphate isomerase (TIM): Tpi (100865456).
Step 5: D-Glyceraldehyde 3-phosphate + Glycerone phosphate <=> D-Fructose 1,6-bisphosphate. D-Fructose 1,6-bisphosphate <=> Glycerone phosphate + D-Glyceraldehyde 3-phosphate (R01068, EC 4.1.2.13). Catalysed by fructose-bisphosphate aldolase, class I: 100867675, Ald1 (100871683).
Step 6: D-Fructose 1,6-bisphosphate <=> D-Fructose 6-phosphate. D-Fructose 1,6-bisphosphate + H2O <=> D-Fructose 6-phosphate + Orthophosphate (R00762, EC 3.1.3.11). Catalysed by fructose-1,6-bisphosphatase I: fbp (100869720).
Step 7: D-Fructose 6-phosphate + D-Glyceraldehyde 3-phosphate <=> D-Erythrose 4-phosphate + D-Xylulose 5-phosphate. Reaction R01067 (100869761), as in step 8 of module M00004.
Step 8: D-Erythrose 4-phosphate + Glycerone phosphate <=> Sedoheptulose 1,7-bisphosphate. Sedoheptulose 1,7-bisphosphate <=> Glycerone phosphate + D-Erythrose 4-phosphate (R01829, EC 4.1.2.13). Catalysed by fructose-bisphosphate aldolase, class I: 100867675, Ald1.
Step 9: From the product of step 7: D-Erythrose 4-phosphate + D-Fructose 6-phosphate <=> Sedoheptulose 7-phosphate + D-Glyceraldehyde 3-phosphate. Reaction R08575 (Taldo), as in step 7 of module M00004.
Step 10: From the product of step 8: Sedoheptulose 1,7-bisphosphate <=> Sedoheptulose 7-phosphate. Reaction R01845. No gene is listed for this step.
Step 11: Sedoheptulose 7-phosphate + D-Glyceraldehyde 3-phosphate <=> D-Ribose 5-phosphate + D-Xylulose 5-phosphate. Reaction R01641 (100869761), as in step 6 of module M00004.
Step 12: D-Ribose 5-phosphate <=> D-Ribulose 5-phosphate. Reaction R01056 (Rpi), as in step 5 of module M00004.
Step 13: From the product of step 11: D-Xylulose 5-phosphate <=> D-Ribulose 5-phosphate. Reaction R01529 (Rpe), as in step 4 of module M00004.
Step 14: D-Ribulose 5-phosphate <=> D-Ribulose 1,5-bisphosphate. Reaction R01523. No gene is listed for this step.

## Further reactions
- Acetyl-CoA <=> Malonyl-CoA. ATP + Acetyl-CoA + HCO3- <=> ADP + Orthophosphate + Malonyl-CoA (R00742, EC 6.4.1.2). Catalysed by acetyl-CoA carboxylase / biotin carboxylase 1: ACC (100863077).
- 3-Hydroxypropionyl-CoA <=> Propenoyl-CoA. 3-Hydroxypropionyl-CoA <=> Propenoyl-CoA + H2O (R03045, EC 4.2.1.17). Catalysed by enoyl-CoA hydratase: Echs1 (100867360); enoyl-CoA hydratase / long-chain 3-hydroxyacyl-CoA dehydrogenase: Mtpalpha (100869526).
- Succinate <=> Fumarate. Quinone + Succinate <=> Hydroquinone + Fumarate (R02164, EC 1.3.5.1). Catalysed by succinate dehydrogenase (ubiquinone) flavoprotein subunit: 100864701, SdhA (100871963); succinate dehydrogenase (ubiquinone) iron-sulfur subunit: 100868238, SdhB (100869807); succinate dehydrogenase (ubiquinone) cytochrome b560 subunit: 100865319; succinate dehydrogenase (ubiquinone) membrane anchor subunit: SdhD (100869931).
- Fumarate <=> (S)-Malate. (S)-Malate <=> Fumarate + H2O (R01082, EC 4.2.1.2). Catalysed by fumarate hydratase, class II: LOC100871437 (100871437).
- Crotonoyl-CoA <=> (S)-3-Hydroxybutanoyl-CoA. (S)-3-Hydroxybutanoyl-CoA <=> Crotonoyl-CoA + H2O (R03026, EC 4.2.1.17). Catalysed by enoyl-CoA hydratase: Echs1; enoyl-CoA hydratase / long-chain 3-hydroxyacyl-CoA dehydrogenase: Mtpalpha.
- Acetoacetyl-CoA <=> Acetyl-CoA. 2 Acetyl-CoA <=> CoA + Acetoacetyl-CoA (R00238, EC 2.3.1.9). Catalysed by acetyl-CoA C-acetyltransferase: Acat2 (100864373), Acat1 (100871592).
- Pyruvate <=> Oxaloacetate. ATP + Pyruvate + HCO3- <=> ADP + Orthophosphate + Oxaloacetate (R00344, EC 6.4.1.1). Catalysed by pyruvate carboxylase: PCB (100866850).
- Oxaloacetate <=> (S)-Malate. (S)-Malate + NAD+ <=> Oxaloacetate + NADH + H+ (R00342, EC 1.1.1.37). Catalysed by malate dehydrogenase: Mdh1 (100865318), 105735981; malate dehydrogenase: 100865322, Mdh2 (100868188), 100870079.
- 2-Oxoglutarate <=> Isocitrate. Isocitrate + NADP+ <=> 2-Oxoglutarate + CO2 + NADPH + H+ (R00267, EC 1.1.1.42). Catalysed by isocitrate dehydrogenase: Idh (100872803).
- Isocitrate <=> cis-Aconitate. Isocitrate <=> cis-Aconitate + H2O (R01900, EC 4.2.1.3). Catalysed by aconitate hydratase: LOC100866393 (100866393), LOC100867660 (100867660).
- cis-Aconitate <=> Citrate. Citrate <=> cis-Aconitate + H2O (R01325, EC 4.2.1.3). Catalysed by aconitate hydratase: LOC100866393, LOC100867660.
- Citrate <=> Acetyl-CoA. ATP + Citrate + CoA <=> ADP + Orthophosphate + Acetyl-CoA + Oxaloacetate (R00352, EC 2.3.3.8). Catalysed by ATP citrate (pro-S)-lyase: ATPCL (100868129).
- Oxaloacetate + Acetyl-CoA <=> Citrate. Citrate + CoA <=> Acetyl-CoA + H2O + Oxaloacetate (R00351, EC 2.3.3.1). Catalysed by citrate synthase: 100870133, kdn (100871041).
- Isocitrate <=> Oxalosuccinate. Isocitrate + NADP+ <=> Oxalosuccinate + NADPH + H+ (R01899, EC 1.1.1.42). Catalysed by isocitrate dehydrogenase: Idh.
- Oxalosuccinate <=> 2-Oxoglutarate. Oxalosuccinate <=> 2-Oxoglutarate + CO2 (R00268, EC 1.1.1.42). Catalysed by isocitrate dehydrogenase: Idh.
- 2-Oxoglutarate <=> L-Glutamate. L-Glutamate + NADP+ + H2O <=> 2-Oxoglutarate + Ammonia + NADPH + H+ (R00248, EC 1.4.1.3). Catalysed by glutamate dehydrogenase (NAD(P)+): Gdh (100865204).
- Glutaryl-CoA <=> Crotonoyl-CoA. Glutaryl-CoA + Electron-transferring flavoprotein <=> Crotonoyl-CoA + Reduced electron-transferring flavoprotein + CO2 (R02488, EC 1.3.8.6). Catalysed by glutaryl-CoA dehydrogenase: 100868868.
- L-2-Aminoadipate <=> 2-Oxoadipate. L-2-Aminoadipate + 2-Oxoglutarate <=> 2-Oxoadipate + L-Glutamate (R01939, EC 2.6.1.39). Catalysed by kynurenine/2-aminoadipate aminotransferase: 100865689, 100868696.
- Glycine <=> L-Serine. 5,10-Methylenetetrahydrofolate + Glycine + H2O <=> Tetrahydrofolate + L-Serine (R00945, EC 2.1.2.1). Catalysed by glycine hydroxymethyltransferase: Shmt (100868432).
- L-Serine <=> Hydroxypyruvate. L-Serine + Glyoxylate <=> Hydroxypyruvate + Glycine (R00588, EC 2.6.1.45). Catalysed by alanine-glyoxylate transaminase / serine-glyoxylate transaminase / serine-pyruvate transaminase: Agxt (100865312).
- Hydroxypyruvate <=> D-Glycerate. D-Glycerate + NAD+ <=> Hydroxypyruvate + NADH + H+ (R01388, EC 1.1.1.81). Catalysed by glyoxylate/hydroxypyruvate reductase: LOC100865496 (100865496), LOC100866044 (100866044).
- D-Glycerate <=> 2-Phospho-D-glycerate. D-Glycerate + ATP <=> 2-Phospho-D-glycerate + ADP (R08572, EC 2.7.1.165). Catalysed by glycerate 2-kinase: 100865261, 100871749.
- 2-Phospho-D-glycerate <=> Phosphoenolpyruvate. 2-Phospho-D-glycerate <=> Phosphoenolpyruvate + H2O (R00658, EC 4.2.1.11). Catalysed by enolase 1/2/3: Eno (100869872), 100872014.
- 5-Carboxy-2-pentenoyl-CoA <=> (3S)-3-Hydroxyadipyl-CoA. 5-Carboxy-2-pentenoyl-CoA + H2O <=> (3S)-3-Hydroxyadipyl-CoA (R06942, EC 4.2.1.17). Catalysed by enoyl-CoA hydratase: Echs1; enoyl-CoA hydratase / long-chain 3-hydroxyacyl-CoA dehydrogenase: Mtpalpha.
- Oxaloacetate <=> L-Aspartate. L-Aspartate + 2-Oxoglutarate <=> Oxaloacetate + L-Glutamate (R00355, EC 2.6.1.1). Catalysed by aspartate aminotransferase, cytoplasmic: Got1 (100868252); aspartate aminotransferase, mitochondrial: Got2 (100868975).
- Pyruvate <=> L-Alanine. L-Alanine + 2-Oxoglutarate <=> Pyruvate + L-Glutamate (R00258, EC 2.6.1.2). Catalysed by alanine transaminase: 100869742.
- Acetate <=> Acetyl-CoA. ATP + Acetate + CoA <=> AMP + Diphosphate + Acetyl-CoA (R00235, EC 6.2.1.1). Catalysed by acetyl-CoA synthetase: AcCoAS (100871894).
- Formate + Tetrahydrofolate <=> 10-Formyltetrahydrofolate. Tetrahydrofolate + Formate + ATP <=> ADP + Orthophosphate + 10-Formyltetrahydrofolate (R00943, EC 6.3.4.3). Catalysed by methylenetetrahydrofolate dehydrogenase (NADP+) / methenyltetrahydrofolate cyclohydrolase / formyltetrahydrofolate synthetase: pug (100865515).
- 10-Formyltetrahydrofolate <=> 5,10-Methenyltetrahydrofolate. 5,10-Methenyltetrahydrofolate + H2O <=> 10-Formyltetrahydrofolate + H+ (R01655, EC 3.5.4.9). Catalysed by methylenetetrahydrofolate dehydrogenase (NADP+) / methenyltetrahydrofolate cyclohydrolase / formyltetrahydrofolate synthetase: pug.
- 5,10-Methenyltetrahydrofolate <=> 5,10-Methylenetetrahydrofolate. 5,10-Methylenetetrahydrofolate + NADP+ <=> 5,10-Methenyltetrahydrofolate + NADPH (R01220, EC 1.5.1.5). Catalysed by methylenetetrahydrofolate dehydrogenase (NADP+) / methenyltetrahydrofolate cyclohydrolase / formyltetrahydrofolate synthetase: pug.
- (2R)-3-Sulfolactate <=> 3-Sulfopyruvate. (2R)-3-Sulfolactate + NAD+ <=> 3-Sulfopyruvate + NADH + H+ (R07136, EC 1.1.1.37). Catalysed by malate dehydrogenase: Mdh1, 105735981; malate dehydrogenase: 100865322, Mdh2, 100870079.
- 3-Oxopropanoate <=> Acetyl-CoA. 3-Oxopropanoate + CoA + NAD+ <=> Acetyl-CoA + CO2 + NADH + H+ (R00705, EC 1.2.1.18, 1.2.1.27). Catalysed by malonate-semialdehyde dehydrogenase (acetylating) / methylmalonate-semialdehyde dehydrogenase: 100865078.
- 3-Oxopropanoate <=> Acetyl-CoA. 3-Oxopropanoate + CoA + NADP+ <=> Acetyl-CoA + CO2 + NADPH + H+ (R00706, EC 1.2.1.18). Catalysed by malonate-semialdehyde dehydrogenase (acetylating) / methylmalonate-semialdehyde dehydrogenase: 100865078.
- Glycerone <=> Glycerone phosphate. ATP + Glycerone <=> ADP + Glycerone phosphate (R01011, EC 2.7.1.29). Catalysed by triose/dihydroxyacetone kinase / FAD-AMP lyase (cyclizing): LOC100866801 (100866801).
- D-Fructose 6-phosphate <=> D-Fructose 1,6-bisphosphate. ATP + D-Fructose 6-phosphate <=> ADP + D-Fructose 1,6-bisphosphate (R00756, EC 2.7.1.11). Catalysed by 6-phosphofructokinase 1: Pfk (100869068).
- (S)-Malate <=> Pyruvate + CO2. (S)-Malate + NADP+ <=> Pyruvate + CO2 + NADPH + H+ (R00216, EC 1.1.1.40). Catalysed by malate dehydrogenase (oxaloacetate-decarboxylating)(NADP+): 100863885, Men (100864135).
- Sulfate <=> Adenylyl sulfate. ATP + Sulfate <=> Diphosphate + Adenylyl sulfate (R00529, EC 2.7.7.4). Catalysed by 3'-phosphoadenosine 5'-phosphosulfate synthase: Papss (100870978), 100871379.
- Adenylyl sulfate <=> 3'-Phosphoadenylyl sulfate. ATP + Adenylyl sulfate <=> ADP + 3'-Phosphoadenylyl sulfate (R00509, EC 2.7.1.25). Catalysed by 3'-phosphoadenosine 5'-phosphosulfate synthase: Papss, 100871379.
- Acetaldehyde <=> Acetate. Acetaldehyde + NAD+ + H2O <=> Acetate + NADH + H+ (R00710, EC 1.2.1.3). Catalysed by aldehyde dehydrogenase (NAD+): 100864187, Aldh (100867971); aldehyde dehydrogenase family 7 member A1: Aldh7A1 (100863802).
- Acetaldehyde <=> Acetate. Acetaldehyde + NADP+ + H2O <=> Acetate + NADPH + H+ (R00711, EC 1.2.1.5). Catalysed by aldehyde dehydrogenase (NAD(P)+): Aldh-III (100868513).
- Glycolate <=> Glyoxylate. Glycolate + NADP+ <=> Glyoxylate + NADPH + H+ (R00465, EC 1.1.1.79). Catalysed by glyoxylate/hydroxypyruvate reductase: LOC100865496, LOC100866044.
- Glycolate <=> Glyoxylate. Glycolate + Oxygen <=> Glyoxylate + Hydrogen peroxide (R00475, EC 1.1.3.15). Catalysed by (S)-2-hydroxy-acid oxidase: Hao (100869357).
- 3-Hydroxypropanoate <=> 3-Oxopropanoate. 3-Hydroxypropanoate + NAD+ <=> 3-Oxopropanoate + NADH + H+ (R01608, EC 1.1.1.59). Catalysed by 3-hydroxyisobutyrate/3-hydroxypropionate dehydrogenase: 100865678.
- Succinate <=> Succinyl-CoA. ITP + Succinate + CoA <=> IDP + Orthophosphate + Succinyl-CoA (R00727, EC 6.2.1.4). Catalysed by succinyl-CoA synthetase alpha subunit: Scsalpha1 (100864521); succinyl-CoA synthetase beta subunit: 100865122.
- Fumarate + Acetoacetate <=> 4-Fumarylacetoacetate. Acetoacetate + Fumarate <=> 4-Fumarylacetoacetate + H2O (R01364, EC 3.7.1.2). Catalysed by fumarylacetoacetase: Faa (100871930).
- Pyruvate <=> Phosphoenolpyruvate. ATP + Pyruvate <=> ADP + Phosphoenolpyruvate (R00200, EC 2.7.1.40). Catalysed by pyruvate kinase: LOC100868841 (100868841), LOC100869596 (100869596).
- Pyruvate <=> Acetyl-CoA. Pyruvate + CoA + NAD+ <=> Acetyl-CoA + CO2 + NADH + H+ (R00209, EC 1.2.1.104). Catalysed by pyruvate dehydrogenase E1 component subunit alpha: 100871188, 100871436; pyruvate dehydrogenase E1 component subunit beta: Pdhb (100863907), 100869294; dihydrolipoyl dehydrogenase: 100864629, 105737005; pyruvate dehydrogenase E2 component (dihydrolipoyllysine-residue acetyltransferase): 100866569, muc (100868042).
- Succinate semialdehyde <=> Succinate. Succinate semialdehyde + NAD+ + H2O <=> Succinate + NADH + H+ (R00713, EC 1.2.1.24). Catalysed by succinate-semialdehyde dehydrogenase: Ssadh (100868641).
- Oxaloacetate <=> Phosphoenolpyruvate. GTP + Oxaloacetate <=> GDP + Phosphoenolpyruvate + CO2 (R00431, EC 4.1.1.32). Catalysed by phosphoenolpyruvate carboxykinase (GTP): 100872748.
- Oxaloacetate <=> Phosphoenolpyruvate. ITP + Oxaloacetate <=> IDP + Phosphoenolpyruvate + CO2 (R00726, EC 4.1.1.32). Catalysed by phosphoenolpyruvate carboxykinase (GTP): 100872748.
- L-Glutamate <=> L-Glutamine. 2 L-Glutamate + NAD+ <=> L-Glutamine + 2-Oxoglutarate + NADH + H+ (R00093, EC 1.4.1.14). Catalysed by glutamate synthase (NADH): 100863333.
- L-Glutamate <=> 2-Oxoglutarate. L-Glutamate + NAD+ + H2O <=> 2-Oxoglutarate + Ammonia + NADH + H+ (R00243, EC 1.4.1.3). Catalysed by glutamate dehydrogenase (NAD(P)+): Gdh.
- 2-Oxoglutarate <=> Succinyl-CoA. 2-Oxoglutarate + CoA + NAD+ <=> Succinyl-CoA + CO2 + NADH + H+ (R08549, EC 1.2.1.105). Catalysed by 2-oxoglutarate dehydrogenase E1 component: 100863991, Nc73EF (100871183); dihydrolipoyl dehydrogenase: 100864629, 105737005; 2-oxoglutarate dehydrogenase E2 component (dihydrolipoamide succinyltransferase): 100868703.
- L-Glutamate <=> 4-Aminobutanoate. L-Glutamate <=> 4-Aminobutanoate + CO2 (R00261, EC 4.1.1.15). Catalysed by glutamate decarboxylase: Gad1 (100870977).
- 4-Aminobutanoate <=> Succinate semialdehyde. 4-Aminobutanoate + 2-Oxoglutarate <=> Succinate semialdehyde + L-Glutamate (R01648, EC 2.6.1.19). Catalysed by 4-aminobutyrate aminotransferase / (S)-3-amino-2-methylpropionate transaminase: 100862928, Gabat (100865922).
- L-Glutamate <=> L-Glutamyl-tRNA(Glu). tRNA(Glu) + L-Glutamate + ATP <=> L-Glutamyl-tRNA(Glu) + Diphosphate + AMP (R05578, EC 6.1.1.17). Catalysed by glutamyl-tRNA synthetase: GluRS-m (105735197); bifunctional glutamyl/prolyl-tRNA synthetase: GluProRS (100869011).
- 5-Aminolevulinate <=> Porphobilinogen. 2 5-Aminolevulinate <=> Porphobilinogen + 2 H2O (R00036, EC 4.2.1.24). Catalysed by porphobilinogen synthase: Pbgs (100870126).
- Porphobilinogen <=> Hydroxymethylbilane. 4 Porphobilinogen + H2O <=> Hydroxymethylbilane + 4 Ammonia (R00084, EC 2.5.1.61). Catalysed by hydroxymethylbilane synthase: l(3)02640 (100868977).
- Hydroxymethylbilane <=> Uroporphyrinogen III. Hydroxymethylbilane <=> Uroporphyrinogen III + H2O (R03165, EC 4.2.1.75). Catalysed by uroporphyrinogen-III synthase: Uros1 (100871197).
- Isocitrate <=> 2-Oxoglutarate. Isocitrate + NAD+ <=> 2-Oxoglutarate + CO2 + NADH + H+ (R00709, EC 1.1.1.41). Catalysed by isocitrate dehydrogenase (NAD+): Idh3a (100866571), Idh3b (100870518).
- 3-Phospho-D-glycerate <=> 3-Phosphonooxypyruvate. 3-Phospho-D-glycerate + NAD+ <=> 3-Phosphonooxypyruvate + NADH + H+ (R01513, EC 1.1.1.95). Catalysed by D-3-phosphoglycerate dehydrogenase / 2-oxoglutarate reductase: 100863846.
- D-Ribose 5-phosphate <=> 5-Phospho-alpha-D-ribose 1-diphosphate. ATP + D-Ribose 5-phosphate <=> AMP + 5-Phospho-alpha-D-ribose 1-diphosphate (R01049, EC 2.7.6.1). Catalysed by ribose-phosphate pyrophosphokinase: Prps (100869935).
- L-2-Aminoadipate 6-semialdehyde <=> L-2-Aminoadipate. L-2-Aminoadipate 6-semialdehyde + NAD+ + H2O <=> L-2-Aminoadipate + NADH + H+ (R03102, EC 1.2.1.31). Catalysed by aldehyde dehydrogenase family 7 member A1: Aldh7A1.
- L-2-Aminoadipate 6-semialdehyde <=> L-2-Aminoadipate. L-2-Aminoadipate 6-semialdehyde + NADP+ + H2O <=> L-2-Aminoadipate + NADPH + H+ (R03103, EC 1.2.1.31). Catalysed by aldehyde dehydrogenase family 7 member A1: Aldh7A1.
- L-Serine <=> 5,10-Methylenetetrahydromethanopterin. L-Serine + 5,6,7,8-Tetrahydromethanopterin <=> 5,10-Methylenetetrahydromethanopterin + Glycine + H2O (R09099, EC 2.1.2.1). Catalysed by glycine hydroxymethyltransferase: Shmt.
- 2-Phospho-D-glycerate <=> 3-Phospho-D-glycerate (R01518, EC 5.4.2.11). Catalysed by 2,3-bisphosphoglycerate-dependent phosphoglycerate mutase: Pglym78 (100865396).
- alpha-D-Glucose 6-phosphate <=> beta-D-Fructose 6-phosphate (R02740, EC 5.3.1.9). Catalysed by glucose-6-phosphate isomerase: Pgi.
- Homogentisate <=> 4-Maleylacetoacetate. Homogentisate + Oxygen <=> 4-Maleylacetoacetate (R02519, EC 1.13.11.5). Catalysed by homogentisate 1,2-dioxygenase: hgo (105736967).
- 4-Maleylacetoacetate <=> 4-Fumarylacetoacetate (R03181, EC 5.2.1.2). Catalysed by maleylacetoacetate isomerase: LOC100868501 (100868501).
- S-(Hydroxymethyl)glutathione <=> S-Formylglutathione. S-(Hydroxymethyl)glutathione + NAD+ <=> S-Formylglutathione + NADH + H+ (R06983, EC 1.1.1.284). Catalysed by S-(hydroxymethyl)glutathione dehydrogenase / alcohol dehydrogenase: Fdh (100867922).
- 5-Methyltetrahydrofolate <=> 5,10-Methylenetetrahydrofolate. 5-Methyltetrahydrofolate + NADP+ <=> 5,10-Methylenetetrahydrofolate + NADPH + H+ (R01224, EC 1.5.1.53). Catalysed by methylenetetrahydrofolate reductase (NADPH): 100869841.
- Xanthine <=> Urate. Xanthine + NAD+ + H2O <=> Urate + NADH + H+ (R02103, EC 1.17.1.4). Catalysed by xanthine dehydrogenase/oxidase: LOC100863568 (100863568), ry (100866200).
- Ammonia <=> L-Glutamine. ATP + L-Glutamate + Ammonia <=> ADP + Orthophosphate + L-Glutamine (R00253, EC 6.3.1.2). Catalysed by glutamine synthetase: Gs2 (100871972).
- 3'-Phosphoadenylyl sulfate <=> Adenylyl sulfate. 3'-Phosphoadenylyl sulfate + H2O <=> Adenylyl sulfate + Orthophosphate (R00508, EC 3.1.3.7). Catalysed by 3'(2'), 5'-bisphosphate nucleotidase: 100866979; Golgi-resident PAP phosphatase: 100872766.
- Sulfite <=> Sulfate. Sulfite + Oxygen + H2O <=> Sulfate + Hydrogen peroxide (R00533, EC 1.8.3.1). Catalysed by sulfite oxidase: shop (100864133).
- Hydrogen sulfide <=> S-Sulfanylglutathione. Hydrogen sulfide + Glutathione + Quinone <=> S-Sulfanylglutathione + Hydroquinone (R11929, EC 1.8.5.8). Catalysed by eukaryotic sulfide quinone oxidoreductase: Sqor (100872196).
- S-Sulfanylglutathione <=> Sulfite. S-Sulfanylglutathione + Oxygen + H2O <=> Glutathione + Sulfite (R08678, EC 1.13.11.18). Catalysed by sulfur dioxygenase: sprt (100869658), 100871762.
- Methanethiol <=> Hydrogen sulfide. Methanethiol + Oxygen + H2O <=> Hydrogen sulfide + Formaldehyde + Hydrogen peroxide (R01851, EC 1.8.3.4). Catalysed by methanethiol oxidase: 100868105.
- D-Glucose 1-phosphate <=> UDP-glucose. UTP + D-Glucose 1-phosphate <=> Diphosphate + UDP-glucose (R00289, EC 2.7.7.9). Catalysed by UTP--glucose-1-phosphate uridylyltransferase: UGP (100870024).
- UDP-glucose <=> UDP-glucuronate. UDP-glucose + H2O + 2 NAD+ <=> UDP-glucuronate + 2 NADH + 2 H+ (R00286, EC 1.1.1.22). Catalysed by UDPglucose 6-dehydrogenase: sgl (100867041).
- O-Phospho-L-serine <=> L-Serine. O-Phospho-L-serine + H2O <=> L-Serine + Orthophosphate (R00582, EC 3.1.3.3). Catalysed by phosphoserine phosphatase: aay (100869185).
- Ethanol <=> Acetaldehyde. Ethanol + NADP+ <=> Acetaldehyde + NADPH + H+ (R00746, EC 1.1.1.2). Catalysed by alcohol dehydrogenase (NADP+): LOC100870516 (100870516), LOC100872254 (100872254).
- Ethanol <=> Acetaldehyde. Ethanol + NAD+ <=> Acetaldehyde + NADH + H+ (R00754, EC 1.1.1.1). Catalysed by S-(hydroxymethyl)glutathione dehydrogenase / alcohol dehydrogenase: Fdh.
- D-Fructose <=> D-Fructose 1-phosphate. ATP + D-Fructose <=> ADP + D-Fructose 1-phosphate (R00866, EC 2.7.1.3). Catalysed by ketohexokinase: 100864901.
- D-Fructose 1-phosphate <=> Glycerone phosphate. D-Fructose 1-phosphate <=> Glycerone phosphate + D-Glyceraldehyde (R02568, EC 4.1.2.13). Catalysed by fructose-bisphosphate aldolase, class I: 100867675, Ald1.
- alpha-D-Glucose <=> beta-D-Glucose (R01602, EC 5.1.3.3). Catalysed by aldose 1-epimerase: 100863760, 100865457, 100873002.
- D-Glucono-1,5-lactone <=> D-Gluconic acid. D-Glucono-1,5-lactone + H2O <=> D-Gluconic acid (R01519, EC 3.1.1.17). Catalysed by gluconolactonase: LOC100872814 (100872814), LOC100872933 (100872933).
- beta-D-Glucose <=> beta-D-Glucose 6-phosphate. ATP + beta-D-Glucose <=> ADP + beta-D-Glucose 6-phosphate (R01600, EC 2.7.1.1). Catalysed by hexokinase: Hex-A (100864724), 116413876.
- beta-D-Glucose <=> beta-D-Glucose 6-phosphate. beta-D-Glucose + ADP <=> beta-D-Glucose 6-phosphate + AMP (R09086, EC 2.7.1.147). Catalysed by ADP-dependent glucokinase: 100863049.
- alpha-D-Glucose <=> alpha-D-Glucose 6-phosphate. ATP + alpha-D-Glucose <=> ADP + alpha-D-Glucose 6-phosphate (R01786, EC 2.7.1.1). Catalysed by hexokinase: Hex-A, 116413876.
- alpha-D-Glucose <=> alpha-D-Glucose 6-phosphate. alpha-D-Glucose + ADP <=> alpha-D-Glucose 6-phosphate + AMP (R09085, EC 2.7.1.147). Catalysed by ADP-dependent glucokinase: 100863049.
- D-Glucose 1-phosphate <=> alpha-D-Glucose 6-phosphate (R00959, EC 5.4.2.2). Catalysed by phosphoglucomutase: Pgm1 (100868133); phosphoglucomutase / phosphopentomutase: Pgm2a (100868224).
- Butanoyl-CoA <=> Crotonoyl-CoA. Butanoyl-CoA + FAD <=> FADH2 + Crotonoyl-CoA (R01175, EC 1.3.8.1). Catalysed by butyryl-CoA dehydrogenase: Arc42 (100864255).
- myo-Inositol <=> 2,4,6/3,5-Pentahydroxycyclohexanone. myo-Inositol + NAD+ <=> 2,4,6/3,5-Pentahydroxycyclohexanone + NADH + H+ (R01183, EC 1.1.1.18). Catalysed by myo-inositol 2-dehydrogenase / D-chiro-inositol 1-dehydrogenase: 100869187.
- Benzoyl phosphate <=> Benzoate. Benzoyl phosphate + H2O <=> Benzoate + Orthophosphate (R01421, EC 3.6.1.7). Catalysed by acylphosphatase: 100865758, 100867862.
- Pyridoxamine <=> Pyridoxal. Pyridoxamine + H2O + Oxygen <=> Pyridoxal + Ammonia + Hydrogen peroxide (R01710, EC 1.4.3.5). Catalysed by pyridoxamine 5'-phosphate oxidase: 100865551, 100871153.
- Pyridoxine <=> Pyridoxal. Pyridoxine + Oxygen <=> Pyridoxal + Hydrogen peroxide (R01711, EC 1.4.3.5). Catalysed by pyridoxamine 5'-phosphate oxidase: 100865551, 100871153.
- L-Threonine <=> Glycine. L-Threonine <=> Glycine + Acetaldehyde (R00751, EC 4.1.2.48). Catalysed by threonine aldolase: 100869072.
- (S)-Lactate <=> Pyruvate. (S)-Lactate + NAD+ <=> Pyruvate + NADH + H+ (R00703, EC 1.1.1.27). Catalysed by L-lactate dehydrogenase: 100865784, 100866030, 100868571, 105735210.
- epsilon-Caprolactone <=> 6-Hydroxyhexanoic acid. epsilon-Caprolactone + H2O <=> 6-Hydroxyhexanoic acid (R03751, EC 3.1.1.17). Catalysed by gluconolactonase: LOC100872814, LOC100872933.
- 6-Hydroxyhexanoic acid <=> Adipate semialdehyde. 6-Hydroxyhexanoic acid + NADP+ <=> Adipate semialdehyde + NADPH + H+ (R05231, EC 1.1.1.2). Catalysed by alcohol dehydrogenase (NADP+): LOC100870516, LOC100872254.
- 3-Hydroxy-3-(4-methylpent-3-en-1-yl)glutaryl-CoA <=> 7-Methyl-3-oxo-6-octenoyl-CoA. 3-Hydroxy-3-(4-methylpent-3-en-1-yl)glutaryl-CoA <=> 7-Methyl-3-oxo-6-octenoyl-CoA + Acetate (R08090, EC 4.1.3.4). Catalysed by hydroxymethylglutaryl-CoA lyase: Hmgcl (105736081).
- O-Phospho-L-serine <=> 3-Phosphonooxypyruvate. O-Phospho-L-serine + 2-Oxoglutarate <=> 3-Phosphonooxypyruvate + L-Glutamate (R04173, EC 2.6.1.52). Catalysed by phosphoserine aminotransferase: 100866269.
- Chloroacetaldehyde <=> Chloroacetic acid. Chloroacetaldehyde + NAD+ + H2O <=> Chloroacetic acid + NADH + H+ (R05286, EC 1.2.1.3). Catalysed by aldehyde dehydrogenase (NAD+): 100864187, Aldh.
- trans-3-Chloro-2-propene-1-ol <=> trans-3-Chloroallyl aldehyde. trans-3-Chloro-2-propene-1-ol + NAD+ <=> trans-3-Chloroallyl aldehyde + NADH + H+ (R05233, EC 1.1.1.1). Catalysed by S-(hydroxymethyl)glutathione dehydrogenase / alcohol dehydrogenase: Fdh.
- trans-3-Chloroallyl aldehyde <=> trans-3-Chloroacrylic acid. trans-3-Chloroallyl aldehyde + H2O <=> trans-3-Chloroacrylic acid + 2 H+ (R05237, EC 1.2.1.3). Catalysed by aldehyde dehydrogenase (NAD+): 100864187, Aldh.
- cis-3-Chloro-2-propene-1-ol <=> cis-3-Chloroallyl aldehyde. cis-3-Chloro-2-propene-1-ol + NAD+ <=> cis-3-Chloroallyl aldehyde + NADH + H+ (R05234, EC 1.1.1.1). Catalysed by S-(hydroxymethyl)glutathione dehydrogenase / alcohol dehydrogenase: Fdh.
- cis-3-Chloroallyl aldehyde <=> cis-3-Chloroacrylic acid. cis-3-Chloroallyl aldehyde + H2O <=> cis-3-Chloroacrylic acid + 2 H+ (R05238, EC 1.2.1.3). Catalysed by aldehyde dehydrogenase (NAD+): 100864187, Aldh.
- Phenylacetaldehyde <=> Phenylacetic acid. Phenylacetaldehyde + NAD+ + H2O <=> Phenylacetic acid + NADH + H+ (R02536, EC 1.2.1.5). Catalysed by aldehyde dehydrogenase (NAD(P)+): Aldh-III.
- Phenylacetaldehyde <=> Phenylacetic acid. Phenylacetaldehyde + NADP+ + H2O <=> Phenylacetic acid + NADPH + H+ (R02537, EC 1.2.1.5). Catalysed by aldehyde dehydrogenase (NAD(P)+): Aldh-III.
- 1-Hydroxymethylnaphthalene <=> 1-Naphthaldehyde. 1-Hydroxymethylnaphthalene + NAD+ <=> 1-Naphthaldehyde + NADH + H+ (R06917, EC 1.1.1.1). Catalysed by S-(hydroxymethyl)glutathione dehydrogenase / alcohol dehydrogenase: Fdh.
- (2-Naphthyl)methanol <=> 2-Naphthaldehyde. (2-Naphthyl)methanol + NAD+ <=> 2-Naphthaldehyde + NADH + H+ (R06927, EC 1.1.1.1). Catalysed by S-(hydroxymethyl)glutathione dehydrogenase / alcohol dehydrogenase: Fdh.
- L-Fuconate <=> 2-Dehydro-3-deoxy-L-fuconate. L-Fuconate <=> 2-Dehydro-3-deoxy-L-fuconate + H2O (R03688, EC 4.2.1.68). Catalysed by L-fuconate dehydratase: 100865014.
- 1D-chiro-Inositol <=> 1-Keto-D-chiro-inositol. 1D-chiro-Inositol + NAD+ <=> 1-Keto-D-chiro-inositol + NADH + H+ (R09951, EC 1.1.1.369). Catalysed by myo-inositol 2-dehydrogenase / D-chiro-inositol 1-dehydrogenase: 100869187.

## Other genes on the map
- Amacr (116413853): LOW QUALITY PROTEIN: alpha-methylacyl-CoA racemase [K01796; EC 5.1.99.4]

## Modules complete in this genome
- Pentose phosphate pathway (Pentose phosphate cycle) (M00004)
- Pentose phosphate pathway, oxidative phase, glucose-6P => ribulose-5P (M00006)
- Pentose phosphate pathway, non-oxidative phase, fructose-6P => ribose-5P (M00007)
